One subsystem of AGORA2 Acinetobacter baumannii OIFC099, a genome-scale metabolic model of Acinetobacter baumannii OIFC099, version 2.01: 25 reactions and 33 genes.

reaction | equation | compartment | EC | gene rule | PMID
alcohol dehydrogenase (ethanol) | Ethanol + NAD+ <-> Acetaldehyde + H+ + NADH | cytosol | 1.1.1.1, 1.1.1.71 | ACIN5099_RS22370 or ACIN5099_RS15475 or ACIN5099_RS19185 or ACIN5099_RS06540 or ACIN5099_RS10290 | -
Aldehyde Dehydrogenase (Acetaldehyde, NAD) | Acetaldehyde + H2O + NAD+ -> Acetate + 2 H+ + NADH | cytosol | 1.2.1.3, 1.2.1.5 | ACIN5099_RS15490 or ACIN5099_RS07605 or ACIN5099_RS14240 or ACIN5099_RS08570 or ACIN5099_RS17775 | -
Acetyl Coenzyme A Synthetase | Acetate + ATP + CoA -> Acetyl-CoA + AMP + Diphosphate | cytosol | 6.2.1.1 | ACIN5099_RS09660 | -
pyruvate dehydrogenase (dihydrolipoamide) reversible | S-Acetyldihydrolipoamide + CoA <-> Acetyl-CoA + dihydrolipoamide | cytosol | 2.3.1.12 | ACIN5099_RS09750 or ACIN5099_RS20405 | -
pyruvate dehydrogenase (dihydrolipoamide dehydrogenase) | dihydrolipoamide + NAD+ -> H+ + lipoamide + NADH | cytosol | 1.8.1.4 | ACIN5099_RS21290 or ACIN5099_RS22455 or ACIN5099_RS20400 | -
Thiamin diphosphate carboxylase | Acetaldehyde + Thiamine diphosphate <-> Hydroxy ethyl Thiamin diphosphate | cytosol | - | ACIN5099_RS17765 | -
aldehyde dehydrogenase D glyceraldehyde NAD | D-Glyceraldehyde + H2O + NAD+ -> D-glycerate + 2 H+ + NADH | cytosol | - | ACIN5099_RS14240 or ACIN5099_RS15490 or ACIN5099_RS07605 or ACIN5099_RS17775 or ACIN5099_RS08570 | -
Enolase | D-Glycerate 2-phosphate <-> H2O + Phosphoenolpyruvate | cytosol | 4.2.1.11 | 903930.3.2737_3.peg | -
Pyruvate Kinase | ADP + H+ + Phosphoenolpyruvate -> ATP + Pyruvate | cytosol | 2.7.1.40 | - | -
L-Lactate Dehydrogenase | L-lactate + NAD+ <-> H+ + NADH + Pyruvate | cytosol | 1.1.1.27 | ACIN5099_RS18860 | -
phosphoenolpyruvate synthase | ATP + H2O + Pyruvate -> AMP + 2 H+ + Phosphoenolpyruvate + phosphate | cytosol | 2.7.9.2 | ACIN5099_RS06380 | -
fructose-1-phosphate kinase | ATP + D-Fructose 1-phosphate -> ADP + D-Fructose 1,6-bisphosphate + H+ | cytosol | 2.7.1.56 | unknown gene and ACIN5099_RS18360 | -
Fructose-Bisphosphate Aldolase | D-Fructose 1,6-bisphosphate <-> Dihydroxyacetone phosphate + Glyceraldehyde 3-phosphate | cytosol | 4.1.2.13 | 903930.3.3351_5.peg | -
Triose-Phosphate Isomerase | Dihydroxyacetone phosphate <-> Glyceraldehyde 3-phosphate | cytosol | 5.3.1.1 | 903930.3.1841_45.peg | -
Glyceraldehyde-3-Phosphate Dehydrogenase | Glyceraldehyde 3-phosphate + NAD+ + phosphate <-> 3-Phospho-D-glyceroyl phosphate + H+ + NADH | cytosol | 1.2.1.12, 1.2.1.59 | 903930.3.1998_13.peg or 903930.3.3385_11.peg | -
D-Glyceraldehyde-3-phosphate:NADP+ oxidoreductase(phosphorylating) | Glyceraldehyde 3-phosphate + NADP+ + phosphate <-> 3-Phospho-D-glyceroyl phosphate + H+ + NADPH | cytosol | 1.2.1.13, 1.2.1.59 | 903930.3.1998_13.peg or 903930.3.2721_15.peg | -
Phosphoglycerate Kinase | 3-Phospho-D-glycerate + ATP <-> 3-Phospho-D-glyceroyl phosphate + ADP | cytosol | 2.7.2.3 | 903930.3.3353_30.peg | -
Fructose-Bisphosphatase | D-Fructose 1,6-bisphosphate + H2O -> D-Fructose 6-phosphate + phosphate | cytosol | 3.1.3.11 | 903930.3.1640_8.peg | -
beta-D-Glucose 6-phosphate ketol-isomerase | beta-D-glucose 6-phosphate <-> D-Fructose 6-phosphate | cytosol | 5.3.1.9 | ACIN5099_RS18890 | -
Glucose-6-Phosphate Isomerase | D-Glucose 6-phosphate <-> D-Fructose 6-phosphate | cytosol | 5.3.1.9 | 903930.3.2898_27.peg | -
Phosphoenolpyruvate Carboxykinase (GTP) | GTP + Oxaloacetate -> CO2 + GDP + Phosphoenolpyruvate | cytosol | 4.1.1.32 | 903930.3.1255_21.peg | -
Phosphofructokinase | ATP + D-Tagatose 6-phosphate -> ADP + H+ + D-Tagatose 1,6-biphosphate | cytosol | 2.7.1.11 | ACIN5099_RS18360 and unknown gene | -
Phosphoglycerate Mutase | D-Glycerate 2-phosphate <-> 3-Phospho-D-glycerate | cytosol | 5.4.2.1, 5.4.2.11, 5.4.2.12 | 903930.3.3049_34.peg | -
Phosphoglucomutase | D-Glucose 1-phosphate <-> D-Glucose 6-phosphate | cytosol | 5.4.2.2, 5.4.2.5, 5.4.2.8 | ACIN5099_RS13230 | -
alpha-D-Glucose 6-phosphate ketol-isomerase | D-Glucose 6-phosphate <-> beta-D-glucose 6-phosphate | cytosol | 5.3.1.9 | ACIN5099_RS18890 | -

Genes: ACIN5099_RS09660, ACIN5099_RS22370, ACIN5099_RS15475, ACIN5099_RS19185, ACIN5099_RS06540, ACIN5099_RS10290, ACIN5099_RS15490, ACIN5099_RS07605, ACIN5099_RS14240, ACIN5099_RS08570, ACIN5099_RS17775, 903930.3.2737_3.peg, 903930.3.3351_5.peg, 903930.3.1640_8.peg, ACIN5099_RS18360, ACIN5099_RS18890, 903930.3.1998_13.peg, 903930.3.3385_11.peg, 903930.3.2721_15.peg, ACIN5099_RS18860, ACIN5099_RS09750, ACIN5099_RS20405, ACIN5099_RS21290, ACIN5099_RS22455, ACIN5099_RS20400, 903930.3.1255_21.peg, 903930.3.2898_27.peg, 903930.3.3353_30.peg, 903930.3.3049_34.peg, ACIN5099_RS13230, ACIN5099_RS06380, ACIN5099_RS17765, 903930.3.1841_45.peg

Subsystem: Glycolysis/gluconeogenesis